One subsystem of GFM_TBhypometabat2152_SEED_model (celawson87/reverseEcology), a genome-scale metabolic model of an organism or community that the file does not name: 23 reactions and 13 genes.
The model file names no subsystems; reactions are grouped by the subsystem or pathway that their identifiers have in BiGG, VMH, KEGG or MetaCyc, so a group may be only a fragment of its pathway.

1. 10-Formyltetrahydrofolate:5'-phosphoribosyl-5-amino-4-, EC 2.1.2.3
   10-Formyltetrahydrofolate + AICAR <=> Tetrahydrofolate + FAICAR  (cytosol_0)
   Genes: kb|g.234891.CDS.375 and kb|g.234891.CDS.375

2. IMP 1,2-hydrolase (decyclizing), EC 3.5.4.10
   IMP + H2O <=> FAICAR  (cytosol_0)
   Genes: kb|g.234891.CDS.375 and kb|g.234891.CDS.375

3. GMP:pyrophosphate phosphoribosyltransferase, EC 2.4.2.7
   Guanine + PRPP => GMP + PPi  (cytosol_0)
   Genes: kb|g.234891.CDS.830

4. ATP:(d)GMP phosphotransferase, EC 2.7.4.8
   ATP + GMP <=> ADP + GDP  (cytosol_0)
   Genes: kb|g.234891.CDS.539

5. ATP:GTP 3'-pyrophosphotransferase, EC 2.7.6.5
   ATP + GTP <=> AMP + Guanosine 5'-triphosphate,3'-diphosphate  (cytosol_0)
   Genes: kb|g.234891.CDS.11

6. ATP:AMP phosphotransferase, EC 2.7.4.3
   dAMP + ATP <=> dADP + ADP  (cytosol_0)
   Genes: kb|g.234891.CDS.675

7. ATP:nucleoside-diphosphate phosphatransferase, EC 2.7.4.6
   ATP + dADP <=> dATP + ADP  (cytosol_0)
   Genes: kb|g.234891.CDS.793

8. ATP:adenosine 5'-phosphotransferase, EC 2.7.1.20
   ATP + Adenosine <=> AMP + ADP  (cytosol_0)
   Genes: kb|g.234891.CDS.495

9. IMP:pyrophosphate phosphoribosyltransferase, EC 2.4.2.8
   HYXN + PRPP => IMP + PPi  (cytosol_0)
   Genes: kb|g.234891.CDS.830

10. IMP:NAD+ oxidoreductase, EC 1.1.1.205
   IMP + H2O + NAD <=> H+ + XMP + NADH  (cytosol_0)
   Genes: kb|g.234891.CDS.422

11. Xanthosine-5'-phosphate:L-glutamine amido-ligase (AMP-forming), EC 6.3.5.2
   ATP + XMP + H2O + L-Glutamine => H+ + AMP + GMP + PPi + L-Glutamate  (cytosol_0)
   Genes: kb|g.234891.CDS.470

12. ATP:nucleoside-diphosphate phosphatransferase, EC 2.7.4.6
   ATP + IDP <=> ITP + ADP  (cytosol_0)
   Genes: kb|g.234891.CDS.793

13. ATP:AMP phosphotransferase, EC 2.7.4.3
   AMP + ATP <=> 2 ADP  (cytosol_0)
   Genes: kb|g.234891.CDS.675

14. 1-(5-Phospho-D-ribosyl)-5-amino-4-imidazolecarboxylate carboxy-lyase, EC 4.1.1.21
   5'-Phosphoribosyl-4-carboxy-5-aminoimidazole + H+ => CO2 + AIR  (cytosol_0)
   Genes: kb|g.234891.CDS.187 or kb|g.234891.CDS.186

15. AMP:pyrophosphate phosphoribosyltransferase, EC 2.4.2.7
   Adenine + PRPP => AMP + PPi  (cytosol_0)
   Genes: kb|g.234891.CDS.423

16. ATP:(d)GMP phosphotransferase, EC 2.7.4.8
   dGMP + ATP <=> dGDP + ADP  (cytosol_0)
   Genes: kb|g.234891.CDS.539

17. ATP:nucleoside-diphosphate phosphatransferase, EC 2.7.4.6
   ATP + dGDP <=> dGTP + ADP  (cytosol_0)
   Genes: kb|g.234891.CDS.793

18. dGTP triphosphohydrolase, EC 3.1.5.1
   dGTP + H2O <=> H+ + Deoxyguanosine + Triphosphate  (cytosol_0)
   Genes: kb|g.234891.CDS.402

19. XMP:pyrophosphate phosphoribosyltransferase, EC 2.4.2.22
   XAN + PRPP => XMP + PPi  (cytosol_0)
   Genes: kb|g.234891.CDS.830

20. ATP:nucleoside-diphosphate phosphatransferase, EC 2.7.4.6
   ATP + GDP <=> GTP + ADP  (cytosol_0)
   Genes: kb|g.234891.CDS.793

21. ATP phosphohydrolase (protein-secreting), EC 3.6.3.50
   ATP + H2O => H+ + Phosphate + ADP  (cytosol_0)
   Genes: unknown gene

22. rxn04457
   H+ + 5-Hydroxy-2-oxo-4-ureido-2,5-dihydro-1H-imidazole-5-carboxylate => CO2 + (R)-Allantoin  (cytosol_0)
   Genes: unknown gene

23. rxn04456, EC 4.1.1.-
   H+ + 5-Hydroxy-2-oxo-4-ureido-2,5-dihydro-1H-imidazole-5-carboxylate => Allantoin + CO2  (cytosol_0)
   Genes: unknown gene

Subsystem: Purine metabolism